One subsystem of PlantCoreMetabolism v2.0.0 (corihart/Thesis_code), a genome-scale metabolic model of an organism or community that the file does not name: 7 reactions.

- NADPH + OXYGEN-MOLECULE + H+ + CHLOROPHYLLIDE-A -> NADP + H2O + CPD-7015 in the plastid. RXN-7676:Chlorophyllide-a oxygenase (EC 1.13.12.14), no gene assigned.
- CPD-7015 + NADPH + OXYGEN-MOLECULE + H+ -> CPD-7014 + NADP + 2 H2O in the plastid. RXN-7677:Chlorophyllide-a oxygenase (EC 1.13.12.14), no gene assigned.
- CPD-7014 + 0.2 aPHYTYL-PYROPHOSPHATE_p + 0.8 PHYTYL-PYROPHOSPHATE -> CHLOROPHYLL-B + 0.65 H+ + 0.55 PPi + 0.45 bPPI in the plastid. RXN-7674:NIL (EC 2.5.1.-), no gene assigned.
- CHLOROPHYLL-B + NADH + H+ -> CPD-7016 + NAD in the plastid. RXN-7678:NIL (EC 1.1.1.294), no gene assigned.
- CPD-7016 + 2 Reduced_ferredoxins + 2 H+ -> CHLOROPHYLL-A + 2 Oxidized_ferredoxins + H2O in the plastid. RXN-7679:NIL (EC 1.17.7.-), no gene assigned.
- 0.2 aPHYTYL-PYROPHOSPHATE_p + 0.8 PHYTYL-PYROPHOSPHATE + CHLOROPHYLLIDE-A <-> CHLOROPHYLL-A + 0.65 H+ + 0.55 PPi + 0.45 bPPI in the plastid. RXN1F-66:NIL (EC 2.5.1.62), no gene assigned.
- CHLOROPHYLL-B + H+ + NADPH -> CPD-7016 + NADP in the plastid. RXN-7678:NIL (EC 1.1.1.294), no gene assigned.

Subsystem: chlorophyllcycle